NAD de novo biosynthesis I (from aspartate) in an organism or community that the file does not name
Subsystem of filtered-Reactions.tbl (DriesClose/Validation-PaRMMoSaHN), a genome-scale metabolic model of an organism or community that the file does not name. It holds 7 reactions and 4 genes.

- NH3 + ATP + Deamido-NAD → 2 H+ + NAD + AMP + PPi in the cytosol. deamido-NAD+:ammonia ligase (AMP-forming) (EC 6.3.5.1), encoded by BPNJPA_10820.
- H2O + ATP + L-Glutamine + Deamido-NAD → 2 H+ + NAD + L-Glutamate + AMP + PPi in the cytosol. Deamido-NAD+:L-glutamine amido-ligase (AMP-forming) (EC 6.3.5.1), encoded by BPNJPA_10820.
- O2 + H2O + L-Aspartate → NH3 + Oxaloacetate + H2O2 in the cytosol. L-Aspartic acid:oxygen oxidoreductase (deaminating) (EC 1.4.3.16), encoded by BPNJPA_15105 or BPNJPA_15110.
- O2 + L-Aspartate → H+ + H2O2 + Iminoaspartate in the cytosol. L-aspartate:oxygen oxidoreductase (EC 1.4.3.16), encoded by BPNJPA_15105 or BPNJPA_15110.
- Iminoaspartate + Glycerone-phosphate → 2 H2O + Phosphate + Quinolinate in the cytosol. glycerone phosphate:iminosuccinate alkyltransferase (cyclizing) (EC 2.5.1.72), encoded by BPNJPA_15115.
- H+ + PRPP + Quinolinate → CO2 + PPi + Nicotinate ribonucleotide in the cytosol. Nicotinate-nucleotide:pyrophosphate phosphoribosyltransferase (carboxylating) (EC 2.4.2.19), encoded by BPNJPA_15105 or BPNJPA_15110.
- L-Aspartate + Fumarate → H+ + Iminoaspartate + Succinate in the cytosol. L-aspartate : fumarate oxidoreductase (deaminating) (EC 1.4.3.16), encoded by BPNJPA_15105 or BPNJPA_15110.